AGORA2 Escherichia coli P0305260 13: Heme synthesis
Organism: Escherichia coli P0305260 13
9 reactions and 8 genes.

reaction | equation | compartment | EC | gene rule | PMID
Ferrochelatase, Cytosol | Fe2+ + Protoporphyrin → 2 H+ + Protoheme | cytosol | - | ECP030526013_RS02625 | -
Heme O synthase | Farnesyl diphosphate + H2O + Protoheme → Heme O + Diphosphate | cytosol | 2.5.1.- | ECP030526013_RS02385 | -
glutamate-1-semialdehyde aminotransferase | L-Glutamate 1-semialdehyde ⇌ 5-Amino-4-oxopentanoate | cytosol | 5.4.3.8 | ECP030526013_RS00725 | -
Porphobilinogen Synthase | 2 5-Amino-4-oxopentanoate → 2 H2O + H+ + Porphobilinogen | cytosol | 4.2.1.24 | ECP030526013_RS02070 | -
Hydroxymethylbilane Synthase | H2O + 4 Porphobilinogen → Hydroxymethylbilane + 4 Ammonium | cytosol | 2.5.1.61, 4.3.1.8 | ECP030526013_RS20520 | -
Uroporphyrinogen-Iii Synthase | Hydroxymethylbilane → H2O + Uroporphyrinogen III | cytosol | 4.2.1.75 | ECP030526013_RS20515 | -
Uroporphyrinogen Decarboxylase (Uroporphyrinogen Iii) | 4 H+ + Uroporphyrinogen III → 4 CO2 + Coproporphyrinogen III | cytosol | 4.1.1.37 | ECP030526013_RS21455 | -
Coproporphyrinogen Oxidase (O2 Required) | Coproporphyrinogen III + 2 H+ + O2 → 2 CO2 + 2 H2O + Protoporphyrinogen IX | cytosol | 1.3.3.3 | ECP030526013_RS13320 | -
uroporphyrinogen decarboxylase (uroporphyrinogen I) | UroporphyrinogenI + 4 H+ → 4 CO2 + Coproporphyrinogen I | cytosol | 4.1.1.37 | ECP030526013_RS21455 | -

Genes: ECP030526013_RS13320, ECP030526013_RS02625, ECP030526013_RS00725, ECP030526013_RS02385, ECP030526013_RS20520, ECP030526013_RS02070, ECP030526013_RS20515, ECP030526013_RS21455